Cardiolipin Biosynthesis CL(14:1(11Z)/14:1(11Z)/14:1(9Z)/24:1(11Z)) (PW009352)

Organism: Saccharomyces cerevisiae S288C
Source: YMDB

Reactions of these enzymes among the pathway's metabolites
1. PA(14:1(11Z)/14:1(11Z)) + Hydrogen Ion + Cytidine triphosphate => Pyrophosphate + CDP-DG(14:1(11Z)/14:1(11Z)); enzyme: Phosphatidate cytidylyltransferase (CDS1), Phosphatidate cytidylyltransferase, mitochondrial (TAM41)
2. CDP-DG(14:1(11Z)/14:1(11Z)) + Glycerol 3-phosphate => PGP(16:0/16:0) + Hydrogen Ion + Cytidine monophosphate; enzyme: CDP-diacylglycerol--glycerol-3-phosphate 3-phosphatidyltransferase (PGS1)
3. PGP(16:0/16:0) + water => phosphate + PG(16:0/16:0); enzyme: Phosphatidylglycerophosphatase GEP4, mitochondrial (GEP4)
4. PG(16:0/16:0) + CDP-DG(14:1(9Z)/24:1(11Z)) => Cytidine monophosphate + Hydrogen Ion + CL(14:1(11Z)/14:1(11Z)/14:1(9Z)/24:1(11Z)); enzyme: Cardiolipin synthase (CRD1)
5. CL(14:1(11Z)/14:1(11Z)/14:1(9Z)/24:1(11Z)) => 1-MLCL(0:0/16:0/16:0/16:0); enzyme: Cld1p (N1P9W4)
6. 2-MLCL(16:0/16:0/16:0/0:0) => CL(14:1(11Z)/14:1(11Z)/14:1(9Z)/24:1(11Z)); enzyme: Taz1p (N1NWI7)

Proteins
Probable 1-acyl-sn-glycerol-3-phosphate acyltransferase (SLC1, YDL052C, P33333); Glycerol-3-phosphate O-acyltransferase 1 (GPT1, YBL011W, P32784); Glycerol-3-phosphate O-acyltransferase 2 (GPT2, YKR067W, P36148); Lysophospholipid acyltransferase (ALE1, YOR175C, Q08548); CDP-diacylglycerol--glycerol-3-phosphate 3-phosphatidyltransferase (PGS1, YCL004W, P25578); Phosphatidate cytidylyltransferase (CDS1, YBR029C, P38221); Cardiolipin synthase (CRD1, YDL142C, Q07560); Lipase 5 (TGL5, YOR081C, Q12043); Lipase 4 (TGL4, YKR089C, P36165); Phosphatidylglycerophosphatase GEP4, mitochondrial (GEP4, YHR100C, P38812); Taz1p (N1NWI7); Cld1p (N1P9W4); Mitochondrial distribution and morphology protein 35 (MDM35, YKL053C-A, O60200); Mitochondrial distribution and morphology protein 10 (MDM10, YAL010C, P18409); Maintenance of mitochondrial morphology protein 1 (MMM1, YLL006W, P41800); Mitochondrial distribution and morphology protein 34 (MDM34, YGL219C, P53083); Phosphatidate cytidylyltransferase, mitochondrial (TAM41, YGR046W, P53230); Protein UPS1, mitochondrial (UPS1, YLR193C, Q05776); Lysophosphatidic acid:oleoyl-CoA acyltransferase 1 (LOA1, YPR139C, Q06508); Mitochondrial distribution and morphology protein 12 (MDM12, YOL009C, Q92328)

Metabolites
Coenzyme A; Glycerol 3-phosphate; Pyrophosphate; LPA(16:0/0:0); Cytidine triphosphate; Palmityl-CoA; Dihydroxyacetone phosphate; Cytidine monophosphate; NADPH; NADP; hexadec-2-enoyl-CoA; palmitoyl-CoA; hydron; water; phosphate; PA(16:0/16:1(9Z)); CL(14:1(11Z)/14:1(11Z)/14:1(9Z)/24:1(11Z)); 1-MLCL(0:0/16:0/16:0/16:0); 2-MLCL(16:0/16:0/16:0/0:0); CDP-DG(14:1(11Z)/14:1(11Z)); CDP-DG(14:1(9Z)/24:1(11Z)); PA(14:1(11Z)/14:1(11Z)); PGP(16:0/16:0); PG(16:0/16:0); Glycerone phosphate